Glycine, serine and threonine metabolism - Brachyspira hyodysenteriae B204
KEGG pathway bhyb00260
Organism: Brachyspira hyodysenteriae B204 (Prokaryotes > Bacteria > Spirochaetota > Brachyspira)
The steps and any description are KEGG's general ones. This genome's genes are matched to them by orthology.
Only part of this genome's gene assignments is listed here.
Class: Metabolism > Amino acid metabolism

Serine is derived from 3-phospho-D-glycerate, an intermediate of glycolysis, and glycine is derived from serine. Threonine is an essential amino acid, which animals cannot synthesize. In bacteria and plants, threonine is derived from aspartate.

Serine biosynthesis, glycerate-3P => serine (module M00020, partly present):
(1) 3-Phospho-D-glycerate <=> 3-Phosphonooxypyruvate. 3-Phospho-D-glycerate + NAD+ <=> 3-Phosphonooxypyruvate + NADH + H+ (R01513, EC 1.1.1.95). Catalysed by D-3-phosphoglycerate dehydrogenase / 2-oxoglutarate reductase: serA (B204_000337).
(2) 3-Phosphonooxypyruvate <=> O-Phospho-L-serine. Reaction R04173.
(3) O-Phospho-L-serine => L-Serine. O-Phospho-L-serine + H2O <=> L-Serine + Orthophosphate (R00582, EC 3.1.3.3). Catalysed by phosphoserine phosphatase: serB (B204_000336).

Further reactions:
* L-Homoserine => O-Phospho-L-homoserine. ATP + L-Homoserine <=> ADP + O-Phospho-L-homoserine (R01771, EC 2.7.1.39). Catalysed by homoserine kinase: thrB (B204_000436).
* O-Phospho-L-homoserine => L-Threonine. O-Phospho-L-homoserine + H2O <=> L-Threonine + Orthophosphate (R01466, EC 4.2.3.1). Catalysed by threonine synthase: thrC (B204_000437).
* Glycine <=> L-Serine. 5,10-Methylenetetrahydrofolate + Glycine + H2O <=> Tetrahydrofolate + L-Serine (R00945, EC 2.1.2.1). Catalysed by glycine hydroxymethyltransferase: glyA (B204_002149).
* D-Glycerate => 2-Phospho-D-glycerate. D-Glycerate + ATP <=> 2-Phospho-D-glycerate + ADP (R08572, EC 2.7.1.165). Catalysed by glycerate 2-kinase: B204_001264.
* 2-Phospho-D-glycerate <=> 3-Phospho-D-glycerate (R01518, EC 5.4.2.11). Catalysed by 2,3-bisphosphoglycerate-dependent phosphoglycerate mutase: gpmA (B204_001663).
